1292.160 (emmamglass/Bacterial_Pathogens_GENRE_Database), a genome-scale metabolic model of Staphylococcus warneri: subsystems with one or two reactions
The model file names no subsystems; reactions are grouped by the subsystem or pathway that their identifiers have in BiGG, VMH, KEGG or MetaCyc, so a group may be only a fragment of its pathway.
Identifiers like reh:H16_B1699 are KEGG genes, often of other species, which seem to stand in for this genome's matching genes.

1. 3,4-Dihydroxyphenylglycolaldehyde Reductase, EC 1.1.1.1
   3,4-Dihydroxymandelaldehyde + NADH + H+ ⇌ 3,4-Dihydroxyphenylethyleneglycol + NAD  (cytosol)
   Genes: reh:H16_B1699 or std:SPPN_10495 or ene:ENT_01630
2. 3-Fumarylpyruvate Fumarylhydrolase, EC 3.7.1.-, 3.7.1.20, 3.7.1.5
   3-Fumarylpyruvate + H2O → Pyruvate + H+ + Fumarate  (cytosol)
   Genes: ptb:DER53_14340
Subsystem: Tyrosine metabolism

1. Retinol Dehydrogenase, EC 1.1.1.1, 1.1.1.105
   Retinol + NAD ⇌ Retinal + NADH + H+  (cytosol)
   Genes: reh:H16_B1699 or std:SPPN_10495 or ene:ENT_01630
Subsystem: Retinol metabolism

1. Penicillin hydrolase, EC 3.5.2.6
   Penam + H2O ⇌ Penicilloic acid + H+  (cytosol)
   Genes: sbf:JCM31447_21930 or asip:AQUSIP_25260
Subsystem: Penicillin and cephalosporin biosynthesis

1. 2-Oxoglutarate dehydrogenase complex, EC 1.2.1.M9, 1.2.4.2, 1.8.1.4
   NAD + CoA + 2-Oxoglutarate ⇌ CO2 + Succinyl-CoA + NADH  (cytosol)
   Genes: sdo:SD1155_09220 or swa:A284_02065 or swa:A284_08350 or swa:A284_06140 or swa:A284_06570
Subsystem: superpathway of cytosolic glycolysis (plants), pyruvate dehydrogenase and TCA cycle

1. epsilon-Caprolactone lactonohydrolase, EC 3.1.1.-, 3.1.1.17
   2-Oxepanone + H2O → 6-Hydroxyhexanoate + H+  (cytosol)
   Genes: lmoi:VV02_16325 or lmoi:VV02_08280 or lyg:C1N55_02070 or seq:SZO_15360 or cbw:RR42_s1723
2. N-cyclohexylformamide hydro-lyase, EC 4.2.1.103
   N-Cyclohexylformamide + H+ ⇌ Cyclohexyl isocyanide + H2O  (cytosol)
   Genes: mlg:CWB41_14540
Subsystem: Caprolactam degradation

1. 3-Hydroxybutanoate:Nad+ Oxidoreductase, Glyoxysome, EC 1.1.1.30
   (R)-3-Hydroxybutanoate + NAD ⇌ Acetoacetate + NADH + H+  (cytosol)
   Genes: sdo:SD1155_01660 or swa:A284_02570
2. Hydroxymethylglutaryl Coa Synthase, Mitochondrial, EC 2.3.3.10, 4.1.3.5
   H2O + Acetyl-CoA + Acetoacetyl-CoA → HMG-CoA + CoA + H+  (cytosol)
   Genes: swa:A284_01730
Subsystem: Synthesis and degradation of ketone bodies

1. Pyruvate Dehydrogenase, EC 1.2.1.-, 1.2.1.M10, 1.2.4.1
   NAD + CoA + Pyruvate ⇌ NADH + CO2 + Acetyl-CoA  (cytosol)
   Genes: swa:A284_02065 or swa:A284_08350 or grl:LPB144_07740 or swa:A284_02080 or sdo:SD1155_07745 or sdo:SD1155_07755 or ppd:Ppro_1027 or swa:A284_06140 or swa:A284_08360
Subsystem: pyruvate fermentation to acetate and lactate I

1. Propanoyl-Coa:Nadp+ 2-Oxidoreductase, Nucleus, EC 1.3.1.-, 1.3.1.84
   Propionyl-CoA + NADP ⇌ Acrylyl-CoA + NADPH + H+  (cytosol)
   Genes: swa:A284_02625
Subsystem: Carbon fixation pathways in prokaryotes

1. rxn03704, EC 1.13.11.2
   3-Vinylcatechol + O2 → 2-Hydroxy-6-oxoocta-2,4,7-trienoate + H+  (cytosol)
   Genes: sdo:SD1155_08130 or swa:A284_01915
2. Acrylamidase, EC 3.5.1.4
   Acrylamide + H2O → Acrylate + NH3  (cytosol)
   Genes: vei:Veis_0353 or lagg:B0E33_10030
Subsystem: Styrene degradation

1. Phosphoenolpyruvate:glycerone phosphotransferase, EC 2.7.1.121
   Phosphoenolpyruvate + Glycerone → Glycerone-phosphate + Pyruvate  (cytosol)
   Genes: bprl:CL2_02580 or swa:A284_10080 or cai:Caci_1098 or swa:A284_10070 or swa:A284_10075
Subsystem: glycerol degradation V

1. S-Adenosyl-L-Methionine:Dtdp-3-Amino-3,6-Dideoxy-Alpha-D-Glucopyranose 3-N,N-Dimethyltransferase, EC 2.1.1.235
   dTDP-3-amino-3,6-dideoxy-D-glucose + 2 S-Adenosyl-L-methionine → dTDP-D-mycaminose + 2 S-Adenosyl-homocysteine + 2 H+  (cytosol)
   Genes: samb:SAM23877_5630
Subsystem: Polyketide sugar unit biosynthesis

1. S-Adenosyl-L-Methionine:Caffeoyl-Coa 3-O-Methyltransferase, EC 2.1.1.104
   5-Hydroxyferuloyl-CoA + S-Adenosyl-L-methionine ⇌ Sinapoyl-CoA + S-Adenosyl-homocysteine + H+  (cytosol)
   Genes: bce:BC4378
Subsystem: Phenylpropanoid biosynthesis

1. ATP:molybdopterin adenylyltransferase, EC 2.7.7.75
   Molybdopterin + ATP ⇌ 5'-O-{[({[(5aR,8R,9aR)-2-amino-4-oxo-6-sulfanyl-7-sulfido-3,5,5a,8,9a,10-hexahydro-4H-pyrano[3,2-g]pteridin-8-yl]methoxy}phosphinato)oxy]phosphinato}adenosine + PPi  (cytosol)
   Genes: swa:A284_03195
2. Adenylyl-Molybdopterin:Molybdate Molybdate Transferase (Amp-Forming), EC 2.10.1.1
   Molybdate + H+ + 5'-O-{[({[(5aR,8R,9aR)-2-amino-4-oxo-6-sulfanyl-7-sulfido-3,5,5a,8,9a,10-hexahydro-4H-pyrano[3,2-g]pteridin-8-yl]methoxy}phosphinato)oxy]phosphinato}adenosine ⇌ Mo-molybdopterin + H2O + AMP  (cytosol)
   Genes: sdo:SD1155_01005 or aai:AARI_04680 or iva:Isova_2221 or ppr:PBPRA1893
Subsystem: molybdenum cofactor biosynthesis

1. Myo-Inositol-1(Or 4)-Monophosphatase, EC 3.1.3.25
   Inositol 3-phosphate + H2O → Phosphate + L-Inositol  (cytosol)
   Genes: sdo:SD1155_07815 or swa:A284_02990
2. Hexokinase, EC 2.7.1.1, 2.7.1.2
   ATP + D-Glucose ⇌ D-glucose-6-phosphate + ADP + H+  (cytosol)
   Genes: swa:A284_05980 or pbh:AAW51_3022
Subsystem: Streptomycin biosynthesis

1. Transketolase, Putative, EC 2.2.1.1
   D-fructose-6-phosphate + Glyceraldehyde3-phosphate ⇌ D-Xylulose5-phosphate + D-Erythrose4-phosphate  (cytosol)
   Genes: sdo:SD1155_08865 or apv:Apar_0129
2. Sedoheptulose 1,7-Bisphosphate D-Glyceraldehyde-3-Phosphate-Lyase, EC 4.1.2.-, 4.1.2.13
   D-Erythrose4-phosphate + Glycerone-phosphate ⇌ Sedoheptulose 1,7-bisphosphate  (cytosol)
   Genes: sdo:SD1155_02810 or sdo:SD1155_00335
Subsystem: Carbon fixation in photosynthetic organisms

1. rxn07573, EC 1.1.1.-
   3-Oxostearoyl-CoA + NADPH + H+ ⇌ 3-Hydroxystearoyl-CoA + NADP  (cytosol)
   Genes: sagq:EP23_02160 or sdo:SD1155_08565 or sdo:SD1155_08315 or dmi:Desmer_1773 or tam:Theam_0393 or mby:MSBRM_2104 or sarl:SAP2_15630
Subsystem: Biosynthesis of unsaturated fatty acids

1. Sphinganine Nadp 3 Oxidoreductase, EC 1.1.1.102
   Sphinganine + NADP ⇌ 3-Dehydrosphinganine + NADPH + H+  (cytosol)
   Genes: lfs:HFV01_11640
2. Sulfatide sulfohydrolase, EC 3.1.6.1, 3.1.6.8
   Sulfatide + H2O ⇌ Cerebroside + Sulfate + H+  (cytosol)
   Genes: vir:X953_15095
Subsystem: Sphingolipid metabolism

1. acetyl-CoA:demethylphosphinothricin N-acetyltransferase, EC 2.3.1.-, 2.3.1.183
   Demethylphosphinothricin + Acetyl-CoA ⇌ N-Adpt + CoA + H+  (cytosol)
   Genes: gho:AL542_16205
Subsystem: Phosphonate and phosphinate metabolism

1. FMN reductase, EC 1.5.1.-, 1.5.1.29, 1.5.1.38
   FMN + NADPH + H+ ⇌ FMNH2 + NADP  (cytosol)
   Genes: sdo:SD1155_04795 or ava:Ava_2443
Subsystem: Butirosin and neomycin biosynthesis

1. Itaconate--CoA ligase (ADP-forming), EC 6.2.1.5
   Itaconate + ATP + CoA ⇌ Itaconyl-CoA + ADP + Phosphate  (cytosol)
   Genes: swa:A284_07385 or sdo:SD1155_08400
Subsystem: C5-Branched dibasic acid metabolism

1. Glutathione: 15-HPETE oxidoreductase, EC 1.11.1.9
   15(S)-HPETE + 2 GSH → Oxidized glutathione + 15(S)-HETE + H2O  (cytosol)
   Genes: swa:A284_07095
2. Glutathione: 5-HPETE oxidoreductase, EC 1.11.1.9
   5(S)-HPETE + 2 GSH → 5-HETE + H2O + Oxidized glutathione  (cytosol)
   Genes: swa:A284_07095
Subsystem: Arachidonic acid metabolism

1. rxn11532
   Farnesal ⇌ Farnesoic acid  (cytosol)
   Genes: sdo:SD1155_00320 or swa:A284_01890 or swa:A284_04405
Subsystem: Insect hormone biosynthesis

1. 1-deoxy-1-imino-D-erythrose 4-phosphate synthase, EC 2.2.1.1
   Aminofructose 6-phosphate + ribose-5-phosphate ⇌ Iminoerythrose 4-phosphate + Sedoheptulose7-phosphate  (cytosol)
   Genes: sdo:SD1155_08865 or apv:Apar_0129
Subsystem: Biosynthesis of ansamycins

1. rxn07167
   Novclobiocin 104 + 5-Methyl-pyrrole-2-carboxyl-[pcp] ⇌ Clorobiocin  (cytosol)
   Genes: ag:AAN65236
2. rxn07166
   Coumermycin D + 2 5-Methyl-pyrrole-2-carboxyl-[pcp] ⇌ Coumermycin  (cytosol)
   Genes: ag:AAN65236
Subsystem: Novobiocin biosynthesis

1. CTP:3-deoxy-D-manno-octulosonate cytidylyltransferase, EC 2.7.7.38
   KDO + CTP → CMP-KDO + PPi + H+  (cytosol)
   Genes: lyj:FKV23_08795
2. Udp-2,3-Bis(3-Hydroxytetradecanoyl)Glucosamine:2,3-Bis-(3-Hydroxytetradecanoyl)-Alpha-D-Glucosaminyl-1-Phosphate 2,3-Bis(3-Hydroxytetradecanoyl)-Glucosaminyltransferase, EC 2.4.1.182
   UDP-2,3-bis(3-hydroxytetradecanoyl)glucosamine + Lipid X ⇌ Lipid A disaccharide + UDP  (cytosol)
   Genes: bacc:BRDCF_p905
Subsystem: Lipopolysaccharide biosynthesis

1. R06113, EC 3.2.1.122, 3.2.1.93
   H2O + Trehalose 6-phosphate ⇌ beta-D-Glucose + beta-D-Glucose 6-phosphate  (cytosol)
   Genes: swa:A284_10980
Subsystem: trehalose degradation I (low osmolarity)

1. Atech2, EC 4.2.1.119, 4.2.1.17, 4.2.1.55
   3-Hydroxybutanoyl-CoA ⇌ H2O + Crotonyl-CoA  (cytosol)
   Genes: dex:HWD60_13890
Subsystem: unsaturated, even numbered fatty acid beta-oxidation

1. (5-Glutamyl)-peptide:amino-acid 5-glutamyltransferase, EC 2.3.2.2
   L-3-Cyanoalanine + L-Glutamate ⇌ gamma-Glutamyl-beta-cyanoalanine + H2O  (cytosol)
   Genes: swa:A284_01830
2. Formamidase, EC 3.5.1.49
   H2O + Formamide → NH3 + Formate  (cytosol)
   Genes: sdo:SD1155_03895
Subsystem: Cyanoamino acid metabolism

1. 4-amino-5-aminomethyl-2-methylpyrimidine aminohydrolase, EC 3.5.99.2
   NH3 + Toxopyrimidine → (4-amino-2-methylpyrimidin-5-yl)methanaminium + H2O + H+  (cytosol)
   Genes: sdo:SD1155_00180
Subsystem: base-degraded thiamine salvage

1. Propionate--Coa Ligase, EC 6.2.1.1, 6.2.1.17
   ATP + CoA + Propionate → PPi + AMP + H+ + Propionyl-CoA  (cytosol)
   Genes: lok:Loa_02491 or sdo:SD1155_02855 or swa:A284_05115
Subsystem: beta-alanine biosynthesis II

1. Udp-N-Acetyl-D-Glucosamine:Undecaprenyl-Phosphate N-Acetyl-D-Glucosamine Phosphotransferase, EC 2.7.8.33
   UDP-N-acetylglucosamine + Undecaprenylphosphate ⇌ Undecaprenyl diphospho N-acetyl-glucosamine + UMP  (cytosol)
   Genes: swa:A284_09575
Subsystem: enterobacterial common antigen biosynthesis

1. Farnesyl-diphosphate:farnesyl-diphosphate farnesyltransferase, EC 2.5.1.-, 2.5.1.103, 2.5.1.21
   2 Farnesyldiphosphate → PPi + H+ + Presqualene diphosphate  (cytosol)
   Genes: sdo:SD1155_02590
Subsystem: Steroid biosynthesis

1. Carbonic acid hydro-lyase, EC 4.2.1.1
   H+ + H2CO3 ⇌ H2O + CO2  (cytosol)
   Genes: asip:AQUSIP_11000
Subsystem: cyanate degradation

1. O3-Acetyl-L-serine acetate-lyase (adding hydrogen sulfide), EC 2.5.1.47
   O-Acetyl-L-serine + Selenide ⇌ Acetate + Selenocysteine  (cytosol)
   Genes: lmal:LM596_06435 or pfla:Pflav_073950 or scar:DWB96_12090
Subsystem: superpathway of seleno-compound metabolism

1. ATP:lipoate adenylyltransferase, EC 2.7.7.63
   ATP + (R)-Lipoic acid → PPi + Lipoyl-AMP  (cytosol)
   Genes: mta:Moth_1939 or emt:CPZ25_001710 or sdo:SD1155_07455
2. rxn07585, EC 2.7.7.63
   Lipoyl-AMP + Apoprotein ⇌ Protein N6-(lipoyl)lysine + AMP + 2 H+  (cytosol)
   Genes: mta:Moth_1939 or emt:CPZ25_001710 or sdo:SD1155_07455
Subsystem: Lipoic acid metabolism

1. Atp:3'-Dephospho-Coa 5-Triphosphoribosyltransferase, EC 2.4.2.52, 2.7.8.25
   ATP + Dephospho-CoA ⇌ 2'-(5''-triphosphoribosyl)-3'-dephospho-CoA + Adenine  (cytosol)
   Genes: auh:AWM75_07060
Subsystem: citrate lyase activation

1. Estrone 3-sulfate sulfohydrolase, EC 3.1.6.1, 3.1.6.2
   Estrone 3-sulfate + H2O → Estrone + Sulfate + H+  (cytosol)
   Genes: vir:X953_15095
Subsystem: Steroid hormone biosynthesis

1. delta2-isopentenyl-diphosphate:tRNA isopentenyltransferase, EC 2.5.1.75
   tRNA + DMAPP ⇌ tRNA containing 6-isopentenyladenosine + PPi  (cytosol)
   Genes: sdo:SD1155_08680
Subsystem: Zeatin biosynthesis

1. R07385, EC 3.1.4.4
   Plasmenylethanolamine + H2O ⇌ 2-Acyl-1-(1-alkenyl)-sn-glycero-3-phosphate + H+ + Aminoethanol  (cytosol)
   Genes: fsi:Flexsi_0525
Subsystem: Ether lipid metabolism

1. beta-D-glucuronoside glucuronosohydrolase, EC 3.2.1.31
   Luteolin 7-O-[beta-D-glucuronosyl-(1->2)-beta-D-glucuronide]-4'-O-beta-D- glucuronide + H2O ⇌ Luteolin 7-O-beta-D-diglucuronide + beta-D-Glucuronic acid  (cytosol)
   Genes: swa:A284_11475
Subsystem: Flavone and flavonol biosynthesis

1. long-chain-fatty-acid-[acyl-carrier-protein] ligase (18:0)
   ocdca + ATP + ACP ⇌ PPi + AMP + H+ + Stearoyl-[acyl-carrier protein]  (cytosol)
Subsystem: heptadecane biosynthesis

1. RXN-11065, EC 3.4.16.4
   2 [N-acetylglucosamine-N-acetylmuramoyl-L-alanyl-D-glutamyl-L-lysyl-(Gly5)-D-alanyl-D-alanine]2 diphospho-undecaprenyl + 3 H2O → N-acetylglucosamine--N-acetylmuramoyl-(tetrapeptide) diphospho-undecaprenol dimer with D,D cross-link (S. aureus) + 4 D-Alanine + Bactoprenyl diphosphate  (cytosol)
2. rxn44448_c
   2 [N-acetylglucosamine-N-acetylmuramoyl-L-alanyl-D-glutamyl-L-lysyl-(Gly5)-D-alanyl-D-alanine]2 diphospho-undecaprenyl ⇌ D-Alanine + N-acetylglucosamine--N-acetylmuramoyl-(tetrapeptide) diphospho-undecaprenol dimer with D,D cross-link (S. aureus)  (cytosol)
Subsystem: peptidoglycan biosynthesis II (staphylococci)

1. yersiniabactin synthase
   (salicyl)adenylate + NADPH + 3 S-Adenosyl-L-methionine + 8 H+ + Malonyl-CoA + 3 L-Cysteine → Yersiniabactin + 8 H2O + NADP + CoA + AMP + 3 S-Adenosyl-homocysteine  (cytosol)
2. rxn44229_c
   6 NADPH + 3 S-Adenosyl-L-methionine + 3 H+ + Malonyl-CoA + 3 L-Cysteine + (salicyl)adenylate ⇌ 8 H2O + 6 NADP + CoA + AMP + Yersiniabactin  (cytosol)
Subsystem: yersiniabactin biosynthesis

1. Udp-N-Acetyl-D-Mannosamine:N-Acetyl-Beta-D-Glucosaminyldiphosphoundecaprenol Beta-1,4-N-Acetylmannosaminyltransferase, EC 2.4.1.187
   Undecaprenyl diphospho N-acetyl-glucosamine + UDP-N-acetyl-D-mannosamine ⇌ N-Acetyl-beta-D-mannosaminyl-1,4-N-acetyl-D- glucosaminyldiphosphoundecaprenol + UDP  (cytosol)
Subsystem: poly(ribitol phosphate) wall teichoic acid biosynthesis I (B. subtilis)

1. Acyl-Coa:Malonyl-Coa C-Acyltransferase (Decarboxylating, Oxoacyl- And Enoyl-Reducing, Thioester-Hydrolysing), EC 2.3.1.161
   11 NADPH + S-Adenosyl-L-methionine + Acetyl-CoA + 18 H+ + 8 Malonyl-CoA → Dihydromonacolin L + 6 H2O + 11 NADP + 9 CoA + 8 CO2 + S-Adenosyl-homocysteine  (cytosol)
Subsystem: lovastatin biosynthesis

1. glycerol-3-phosphate acyltransferase (C18:0)
   Glycerol-3-phosphate + Stearoyl-[acyl-carrier protein] ⇌ ACP + 1-octadecanoyl-sn-glycerol 3-phosphate  (cytosol)
Subsystem: oleate biosynthesis III (cyanobacteria)

1. Pyridoxal 5'-Phosphate Synthase (Glutamine Hydrolyzing), EC 4.3.3.6
   L-Glutamine + ribose-5-phosphate + Glyceraldehyde3-phosphate → 3 H2O + Phosphate + Pyridoxal phosphate + L-Glutamate + H+  (cytosol)
Subsystem: pyridoxal 5'-phosphate biosynthesis II

1. L-Aspartate-4-Semialdehyde Hydro-Lyase (Adding Pyruvate And Cyclizing), EC 4.2.1.52
   Pyruvate + L-Aspartate4-semialdehyde → Dihydrodipicolinate + 2 H2O + H+  (cytosol)
Subsystem: L-lysine biosynthesis I

1. Reduced Flavodoxin:Dinitrogen Oxidoreductase (Atp-Hydrolysing), EC 1.19.6.1
   6 Reduced-flavodoxins + H2O + ATP + 7 H+ + N2 ⇌ 6 Oxidized-flavodoxins + ADP + Phosphate + 2 NH3  (cytosol)
Subsystem: nitrogen fixation II (flavodoxin)

1. bifurcating [FeFe] hydrogenase, EC 1.12.1.4
   NAD + 2 H2 + 2 Oxidized-ferredoxins ⇌ NADH + 3 H+ + 2 Reduced-ferredoxins  (cytosol)
Subsystem: hydrogen production I